Starch and sucrose metabolism in Inquilinus limosus DSM 16000
Subsystem of EMBL GEMs Inquilinus limosus DSM 16000, a genome-scale metabolic model of Inquilinus limosus DSM 16000. It holds 3 reactions and 3 genes.
The model file names no subsystems; reactions are grouped by the subsystem or pathway that their identifiers have in BiGG, VMH, KEGG or MetaCyc, so a group may be only a fragment of its pathway.

1. Beta-fructofuranosidase
   H2O + Alpha,alpha'-Trehalose 6-phosphate => D-Fructose + D-Glucose 6-phosphate  (cytosol)
   Genes: WP_026869486.1

2. Alpha glucosidase, EC 3.2.1.20
   H2O + Maltose => 2 D-Glucose  (cytosol)
   Genes: WP_051247872.1

3. Alpha,alpha-trehalase, EC 3.2.1.28
   H2O + Trehalose => 2 D-Glucose  (extracellular space)
   Genes: WP_051248384.1

Genes: WP_026869486.1, WP_051247872.1, WP_051248384.1